Urea cycle in Staphylococcus epidermidis NIHLM015
Subsystem of AGORA2 Staphylococcus epidermidis NIHLM015, a genome-scale metabolic model of Staphylococcus epidermidis NIHLM015, version 2.01. It holds 9 reactions and 14 genes.

- Acetyl-CoA + L-glutamate => N-acetyl-L-glutamate(2-) + Coenzyme A + proton in the cytosol. N-acetylglutamate synthase (EC 2.3.1.1), encoded by 979216.3.919_19_1.peg or 979216.3.919_19_1.peg. MetaNetX MNXR30582.
- N(2)-acetyl-L-ornithine + Water <=> Acetate + Ornithine in the cytosol. Acetylornithine deacetylase, reversible (EC 3.5.1.14, 3.5.1.16), encoded by 979216.3.349_16.peg or 979216.3.917_8.peg. MetaNetX MNXR30607.
- L-arginine + Glycine <=> guanidinoacetic acid + Ornithine in the cytosol. Glycine Amidinotransferase, Cytosolic (EC 2.1.4.1), encoded by WP_002487553.1 or HMPREF9978_RS05860. MetaNetX MNXR100312.
- Carbamoyl phosphate + Ornithine <=> L-citrulline + proton + hydrogenphosphate in the cytosol. ornithine carbamoyltransferase (EC 2.1.3.3), encoded by 979216.3.1913_21.peg or 979216.3.2000_21.peg or 979216.3.2083_21.peg. MetaNetX MNXR51003.
- L-citrulline + Water + 2 proton => Carbon dioxide + Ammonium + Ornithine in the cytosol. L Citrulline N5 carbamoyldihydrolase, encoded by HMPREF9978_RS05025 or HMPREF9978_RS11135 or WP_002491543.1.
- proton + Ornithine => Carbon dioxide + Putrescine in the cytosol. Ornithine Decarboxylase (EC 4.1.1.17), encoded by HMPREF9978_RS07575 or WP_002446411.1. Rhea 22967; KEGG R00670; MetaNetX MNXR102209.
- S-Adenosylmethioninamine + Putrescine => 5-Methylthioadenosine + proton + Spermidine in the cytosol. Spermidine Synthase (EC 2.5.1.16), no gene assigned. KEGG R01920; MetaNetX MNXR95860.
- 2-acetamido-5-oxopentanoate + Nicotinamide adenine dinucleotide phosphate + hydrogenphosphate <=> N-acetyl-L-gamma-glutamyl phosphate(3-) + proton + Nicotinamide adenine dinucleotide phosphate - reduced in the cytosol. N-acetyl-g-glutamyl-phosphate reductase (EC 1.2.1.38), encoded by 979216.3.918_5.peg. MetaNetX MNXR571.
- L-Glutamate 5-semialdehyde => 1-Pyrroline-5-carboxylate + Water + proton in the cytosol. L-Glutamate 5-Semialdehyde Dehydratase (Spontaneous), no gene assigned. Rhea 28237; KEGG R03314; MetaNetX MNXR99897.